Lactobacillus sp. UMNPBX10 (Tjmoutinho/Lactobacillus): Geraniol degradation
Organism: Lactobacillus sp. UMNPBX10
4 reactions and 2 genes.
The model file names no subsystems; reactions are grouped by the subsystem or pathway that their identifiers have in BiGG, VMH, KEGG or MetaCyc, so a group may be only a fragment of its pathway.

reaction | equation | compartment | EC | gene rule | PMID
rxn07875 | H2O + NAD + Geranial <-> NADH + 2 H+ + Geranic acid | cytosol | 1.2.1.-, 1.2.1.86 | 2042037_._3_._peg_._1226 | -
rxn07876 | H2O + NAD + (R)-(+)-Citronellal <-> NADH + 2 H+ + Citronellate | cytosol | 1.2.1.- | 2042037_._3_._peg_._1226 | -
rxn07885 | H2O + NAD + (S)-(-)-Citronellal <-> NADH + 2 H+ + Citronellate | cytosol | 1.2.1.- | 2042037_._3_._peg_._1226 | -
3-hydroxy-5-methylhex-4-enoyl-CoA:NAD+ oxidoreductase | NAD + 3-Hydroxy-5-methylhex-4-enoyl-CoA <-> NADH + H+ + 5-Methyl-3-oxo-4-hexenoyl-CoA | cytosol | 1.1.1.35 | 2042037_._3_._peg_._1804 | -